EMBL GEMs Bacillus amyloliquefaciens DSM 7: Tyrosine, Tryptophan, and Phenylalanine Metabolism
Organism: Bacillus amyloliquefaciens DSM 7
18 reactions and 26 genes.
The model file names no subsystems; reactions are grouped by the subsystem or pathway that their identifiers have in BiGG, VMH, KEGG or MetaCyc, so a group may be only a fragment of its pathway.

1. 3-deoxy-D-arabino-heptulosonate 7-phosphate synthetase (DDPA), EC 2.5.1.54
   D-Erythrose 4-phosphate + H2O + Phosphoenolpyruvate → 2-Dehydro-3-deoxy-D-arabino-heptonate 7-phosphate + Phosphate  (cytosol)
   Genes: WP_013353211.1

2. 3-dehydroquinate synthase (DHQS), EC 4.2.3.4
   2-Dehydro-3-deoxy-D-arabino-heptonate 7-phosphate → 3-Dehydroquinate + Phosphate  (cytosol)
   Genes: WP_013352682.1

3. 3-dehydroquinate dehydratase, irreversible (DHQTi), EC 4.2.1.10
   3-Dehydroquinate → 3-Dehydroshikimate + H2O  (cytosol)
   Genes: WP_013351384.1

4. Shikimate dehydrogenase (SHK3Dr), EC 1.1.1.282
   3-Dehydroshikimate + H+ + NADPH ⇌ NADP+ + Shikimate  (cytosol)
   Genes: WP_013352947.1 or WP_014469894.1

5. Shikimate kinase (SHKK), EC 2.7.1.71
   ATP + Shikimate → ADP + H+ + Shikimate 5-phosphate  (cytosol)
   Genes: WP_013350951.1

6. 3-phosphoshikimate 1-carboxyvinyltransferase (PSCVT), EC 2.5.1.19
   Phosphoenolpyruvate + Shikimate 5-phosphate ⇌ 5-O-(1-Carboxyvinyl)-3-phosphoshikimate + Phosphate  (cytosol)
   Genes: WP_013352672.1

7. Chorismate synthase (CHORS), EC 4.2.3.5
   5-O-(1-Carboxyvinyl)-3-phosphoshikimate → Chorismate + Phosphate  (cytosol)
   Genes: WP_013352683.1

8. Anthranilate synthase (ANS), EC 4.1.3.27
   Chorismate + L-Glutamine → Anthranilate + L-Glutamate + H+ + Pyruvate  (cytosol)
   Genes: WP_013351143.1 or WP_013352957.1 or WP_013352958.1 or (WP_013350782.1 and WP_013352680.1) or (WP_013352957.1 and WP_013352958.1)

9. Anthranilate phosphoribosyltransferase (ANPRT), EC 2.4.2.18
   Anthranilate + 5-Phospho-alpha-D-ribose 1-diphosphate → Diphosphate + N-(5-Phospho-D-ribosyl)anthranilate  (cytosol)
   Genes: WP_013352679.1 or WP_013352957.1 or WP_013352958.1

10. Phosphoribosylanthranilate isomerase (irreversible) (PRAIi), EC 5.3.1.24
   N-(5-Phospho-D-ribosyl)anthranilate → 1-(2-Carboxyphenylamino)-1-deoxy-D-ribulose 5-phosphate  (cytosol)
   Genes: WP_013352677.1

11. Indole-3-glycerol-phosphate synthase (IGPS), EC 4.1.1.48
   1-(2-Carboxyphenylamino)-1-deoxy-D-ribulose 5-phosphate + H+ → C'-(3-Indolyl)-glycerol 3-phosphate + CO2 + H2O  (cytosol)
   Genes: WP_013352678.1

12. Tryptophan synthase (indoleglycerol phosphate) (TRPS1), EC 4.2.1.20
   C'-(3-Indolyl)-glycerol 3-phosphate + L-Serine → Glyceraldehyde 3-phosphate + H2O + L-Tryptophan  (cytosol)
   Genes: WP_013352675.1 and WP_013352676.1

13. Phenylalanine transaminase (PHETA1), EC 2.6.1.9
   2-Oxoglutarate + L-Phenylalanine ⇌ L-Glutamate + Phenylpyruvate  (cytosol)
   Genes: WP_013351668.1 or WP_013352674.1 or WP_013353676.1 or WP_013353737.1

14. Tyrosine transaminase (TYRTA), EC 2.6.1.1, 2.6.1.5, 2.6.1.57
   2-Oxoglutarate + L-Tyrosine ⇌ 3-(4-Hydroxyphenyl)pyruvate + L-Glutamate  (cytosol)
   Genes: WP_013351668.1 or WP_013352674.1 or WP_013353737.1

15. Indolepyruvate ferredoxin oxidoreductase (phenylpyvurate) (IOR2b)
   CoA + Phenylpyruvate + Ferredoxin (oxidized form 4:2) ⇌ CO2 + H+ + Phenylacetyl-CoA + Ferredoxin (reduced form 4:2)  (cytosol)

16. Chorismate mutase (CHORM), EC 5.4.99.5
   Chorismate → Prephenate  (cytosol)
   Genes: WP_007408173.1 or WP_013352681.1 or WP_013353211.1

17. Prephenate dehydrogenase (PPND), EC 1.3.1.12
   NAD+ + Prephenate → 3-(4-Hydroxyphenyl)pyruvate + CO2 + NADH  (cytosol)
   Genes: WP_038463260.1

18. Prephenate dehydratase (PPNDH), EC 4.2.1.91
   H+ + Prephenate → CO2 + H2O + Phenylpyruvate  (cytosol)
   Genes: WP_013353053.1

Genes: WP_013352679.1, WP_013352957.1, WP_013352958.1, WP_013351143.1, WP_013350782.1, WP_013352680.1, WP_007408173.1, WP_013352681.1, WP_013353211.1, WP_013352683.1, WP_013352682.1, WP_013351384.1, WP_013352678.1, WP_013351668.1, WP_013352674.1, WP_013353676.1, WP_013353737.1, WP_038463260.1, WP_013353053.1, WP_013352677.1, WP_013352672.1, WP_013352947.1, WP_014469894.1, WP_013350951.1, WP_013352675.1, WP_013352676.1